Glycerophospholipid metabolism in Bacillus cereus VD200 (part 1 of 2)
Subsystem of AGORA2 Bacillus cereus VD200, a genome-scale metabolic model of Bacillus cereus VD200, version 2.01. It holds 203 reactions and 93 genes.

1. 14-methyl-hexa-decanoyl-ACP[acyl-carrier-protein] transferase (AIHPDCOATA), EC 2.3.1.180
   14-methyl-hexa-decanoyl-ACP + CoA <=> acyl carrier protein + fa12coa,Anteiso-C17:0 CoA Anteisoheptadecanoyl-CoA  (cytosol)
   Genes: WP_000515913.1 or IKG_RS18905
   MetaNetX MNXR53361

2. 2-methylbutanoyl-CoA[acyl-carrier-protein] transferase (2MBCOATA), EC 2.3.1.180
   2-methylbutanoyl-CoA(4-) + acyl carrier protein <=> 2-methylbutanoyl-ACP,2-methylbutyryl-ACP + CoA  (cytosol)
   Genes: WP_000515913.1 or IKG_RS18905
   MetaNetX MNXR53357

3. 12-methyl-tetra-decanoyl-ACP[acyl-carrier-protein] transferase (AIPDCOATA), EC 2.3.1.180
   12-methyl-tetra-decanoyl-ACP + CoA <=> acyl carrier protein + fa4coa,Anteiso-C15:0 CoA Anteisopentadecanoyl-CoA  (cytosol)
   Genes: WP_000515913.1 or IKG_RS18905
   MetaNetX MNXR53360

4. 2-methylpropionyl-CoA[acyl-carrier-protein] transferase (IBCOATA), EC 2.3.1.180
   acyl carrier protein + isobutyryl-CoA(4-) <=> 2-methylpropionyl-ACP,isobutyryl-ACP + CoA  (cytosol)
   Genes: IKG_RS18905 or WP_000515913.1
   MetaNetX MNXR53359

5. 14-methyl-pentadecanoyl-ACP[acyl-carrier-protein] transferase (IHDCOATA), EC 2.3.1.180
   14-methyl-pentadecanoyl-ACP + CoA <=> acyl carrier protein + fa6coa,Iso-C16:0 CoA Isohexadecanoyl-CoA  (cytosol)
   Genes: IKG_RS18905 or WP_000515913.1
   MetaNetX MNXR53365

6. 15-methyl-hexa-decanoyl-ACP[acyl-carrier-protein] transferase (IHPDCOATA), EC 2.3.1.180
   15-methyl-hexa-decanoyl-ACP + CoA <=> acyl carrier protein + fa11coa, Iso-C17:0 CoA Isoheptadecanoyl-CoA  (cytosol)
   Genes: WP_000515913.1 or IKG_RS18905
   MetaNetX MNXR53363

7. 13-methyl-tetra-decanoyl-ACP[acyl-carrier-protein] transferase (IPDCOATA), EC 2.3.1.180
   13-methyl-tetra-decanoyl-ACP + CoA <=> acyl carrier protein + fa3coa,Iso-C15:0 CoA Isopentadecanoyl-CoA  (cytosol)
   Genes: WP_000515913.1 or IKG_RS18905
   MetaNetX MNXR53362

8. 12-methyl-tridecanoyl-ACP[acyl-carrier-protein] transferase (ITDCOATA), EC 2.3.1.180
   12-methyl-tridecanoyl-ACP + CoA <=> acyl carrier protein + fa1coa,Iso-C14:0 CoA Isotetradecanoyl-CoA  (cytosol)
   Genes: IKG_RS18905 or WP_000515913.1
   MetaNetX MNXR53364

9. 3-methylbutanoyl-CoA[acyl-carrier-protein] transferase (IVCOATA), EC 2.3.1.180
   acyl carrier protein + Isovaleryl-CoA <=> 3-methylbutanoyl-ACP,isovaleryl-ACP + CoA  (cytosol)
   Genes: WP_000515913.1 or IKG_RS18905
   MetaNetX MNXR53358

10. hexadecanoyl-ACP[acyl-carrier-protein] transferase (PMTCOATA), EC 2.3.1.180
   CoA + Palmitoyl-ACP (n-C16:0ACP) <=> acyl carrier protein + Palmitoyl-CoA (n-C16:0CoA)  (cytosol)
   Genes: WP_000515913.1 or IKG_RS18905
   MetaNetX MNXR78083

11. stearyl-ACP[acyl-carrier-protein] transferase (STCOATA), EC 2.3.1.180
   CoA + Octadecanoyl-ACP (n-C18:0ACP) <=> acyl carrier protein + Stearoyl-CoA (n-C18:0CoA)  (cytosol)
   Genes: IKG_RS18905 or WP_000515913.1
   MetaNetX MNXR53368

12. tetradecanoyl-ACP[acyl-carrier-protein] transferase (TDCOATA), EC 2.3.1.180
   CoA + Myristoyl-ACP (n-C14:0ACP) <=> acyl carrier protein + Tetradecanoyl-CoA (n-C14:0CoA)  (cytosol)
   Genes: IKG_RS18905 or WP_000515913.1
   MetaNetX MNXR53366

13. myristoyl-1-acylglycerol-3-phosphate O-acyltransferase (ACOAAGPAT140), EC 2.3.1.51
   1-tetradecanoyl-sn-glycerol 3-phosphate + Tetradecanoyl-CoA (n-C14:0CoA) => CoA + 1,2-ditetradecanoyl-sn-glycerol 3-phosphate  (cytosol)
   Genes: WP_000616577.1 or IKG_RS10510 or IKG_RS00665 or WP_000277778.1
   MetaNetX MNXR94333

14. CDP-diacylglycerol synthetase (n-C14:0) (DASYN140), EC 2.7.7.41
   CTP + H+ + 1,2-ditetradecanoyl-sn-glycerol 3-phosphate => CDP-1,2-ditetradecanoylglycerol + Diphosphate  (cytosol)
   Genes: WP_000813593.1 or IKG_RS18755
   MetaNetX MNXR82152

15. Phosphatidylglycerol synthase (n-C14:0) (PGSA140), EC 2.7.8.5
   CDP-1,2-ditetradecanoylglycerol + Glycerol 3-phosphate => CMP + H+ + Phosphatidylglycerophosphate (ditetradecanoyl, n-C14:0)  (cytosol)
   Genes: WP_001052967.1 or IKG_RS18555
   MetaNetX MNXR69693

16. phosphatidylglycerol phosphate phosphatase (n-C14:0) (PGPP140), EC 3.1.3.27
   H2O + Phosphatidylglycerophosphate (ditetradecanoyl, n-C14:0) => Phosphatidylglycerol (ditetradecanoyl, n-C14:0) + phosphate  (cytosol)
   Genes: WP_000665103.1 or (WP_000868582.1 or IKG_RS06145 or IKG_RS23965 or IKG_RS10850)
   MetaNetX MNXR94243

17. myristoyl-cardiolipin synthase (CLPNS140), EC 2.7.8.-
   2 Phosphatidylglycerol (ditetradecanoyl, n-C14:0) <=> cardiolipin (tetratetradecanoyl, n-C14:0) + Glycerol  (cytosol)
   Genes: IKG_RS08425 or WP_000591890.1 or IKG_RS09640 or IKG_RS26860 or IKG_RS05625 or IKG_RS02710
   MetaNetX MNXR94338

18. palmitoyl-cardiolipin synthase (CLPNS160), EC 2.7.8.-
   2 Phosphatidylglycerol (dihexadecanoyl, n-C16:0) <=> cardiolipin (tetrahexadecanoyl, n-C16:0) + Glycerol  (cytosol)
   Genes: IKG_RS26860 or IKG_RS05625 or IKG_RS02710 or WP_000591890.1 or IKG_RS09640 or IKG_RS08425
   MetaNetX MNXR80553

19. stearoyl-cardiolipin synthase (CLPNS180), EC 2.7.8.-
   2 Phosphatidylglycerol (dioctadecanoyl, n-C18:0) <=> cardiolipin (tetraoctadecanoyl, n-C18:0) + Glycerol  (cytosol)
   Genes: IKG_RS02710 or IKG_RS26860 or IKG_RS05625 or IKG_RS08425 or WP_000591890.1 or IKG_RS09640
   MetaNetX MNXR80555

20. anteisopentadecanoyl-cardiolipin synthase (CLPNSAI15), EC 2.7.8.-
   2 Phosphatidylglycerol (12-methyl-tetradecanoyl, anteiso-C15) <=> cardiolipin (12-methyl-tetradecanoyl, anteiso-C15) + Glycerol  (cytosol)
   Genes: WP_000591890.1 or IKG_RS09640 or IKG_RS08425 or IKG_RS26860 or IKG_RS05625 or IKG_RS02710
   MetaNetX MNXR80560

21. anteisoheptadecanoyl-cardiolipin synthase (CLPNSAI17), EC 2.7.8.-
   2 Phosphatidylglycerol (14-methyl-hexadecanoyl, anteiso-C17) <=> cardiolipin (14-methyl-hexadecanoyl, anteiso-C17) + Glycerol  (cytosol)
   Genes: IKG_RS09640 or WP_000591890.1 or IKG_RS08425 or IKG_RS26860 or IKG_RS05625 or IKG_RS02710
   MetaNetX MNXR80557

22. isotetradecanoyl-cardiolipin synthase (CLPNSI14), EC 2.7.8.-
   2 Phosphatidylglycerol (12-methyltridecanoyl, iso-C14) <=> cardiolipin (12-methyl-tridecanoyl, iso-C14) + Glycerol  (cytosol)
   Genes: IKG_RS02710 or IKG_RS05625 or IKG_RS26860 or IKG_RS08425 or IKG_RS09640 or WP_000591890.1
   MetaNetX MNXR80558

23. isopentadecanoyl-cardiolipin synthase (CLPNSI15), EC 2.7.8.-
   2 Phosphatidylglycerol (13-methyltetradecanoyl, iso-C15) <=> cardiolipin (13-methyl-tetradecanoyl, iso-C15) + Glycerol  (cytosol)
   Genes: WP_000591890.1 or IKG_RS09640 or IKG_RS08425 or IKG_RS02710 or IKG_RS26860 or IKG_RS05625
   MetaNetX MNXR80559

24. isohexadecanoyl-cardiolipin synthase (CLPNSI16), EC 2.7.8.-
   2 Phosphatidylglycerol (14-methylpentadecanoyl, iso-C16) <=> cardiolipin (14-methyl-pentadecanoyl, iso-C16) + Glycerol  (cytosol)
   Genes: IKG_RS02710 or IKG_RS26860 or IKG_RS05625 or IKG_RS09640 or WP_000591890.1 or IKG_RS08425
   MetaNetX MNXR80561

25. isoheptadecanoyl-cardiolipin synthase (CLPNSI17), EC 2.7.8.-
   2 Phosphatidylglycerol (15-methyl-hexadecanoyl, iso-C17) <=> cardiolipin (15-methyl-hexadecanoyl, iso-C17) + Glycerol  (cytosol)
   Genes: IKG_RS26860 or IKG_RS05625 or IKG_RS02710 or IKG_RS08425 or WP_000591890.1 or IKG_RS09640
   MetaNetX MNXR80556

26. Glycerol Kinase (GLYK), EC 2.7.1.30
   ATP + Glycerol => ADP + Glycerol 3-phosphate + H+  (cytosol)
   Genes: IKG_RS04835 or WP_000760011.1
   Rhea 21647; KEGG R00847; MetaNetX MNXR100348

27. glycerol-3-phosphate acyltransferase (C12:0) (G3PAT120), EC 2.3.1.15
   Dodecanoyl-ACP (n-C12:0ACP) + Glycerol 3-phosphate => 1-acyl-sn-glycerol 3-phosphate(2-) + acyl carrier protein  (cytosol)
   Genes: (WP_000610868.1 or WP_000258974.1 or WP_000610837.1) or (IKG_RS17645 and IKG_RS18910)
   MetaNetX MNXR55513

28. 1-tetradecanoyl-sn-glycerol 3-phosphate O-acyltransferase (n-C12:0) (AGPAT120), EC 2.3.1.51
   1-acyl-sn-glycerol 3-phosphate(2-) + Dodecanoyl-ACP (n-C12:0ACP) => acyl carrier protein + 1,2-didodecanoyl-sn-glycerol 3-phosphate  (cytosol)
   Genes: WP_000616577.1 or IKG_RS10510 or IKG_RS00665 or WP_000277778.1
   MetaNetX MNXR68311

29. CDP-diacylglycerol synthetase (n-C12:0) (DASYN120), EC 2.7.7.41
   CTP + H+ + 1,2-didodecanoyl-sn-glycerol 3-phosphate => CDP-1,2-didodecanoylglycerol + Diphosphate  (cytosol)
   Genes: WP_000813593.1 or IKG_RS18755
   MetaNetX MNXR68647

30. Phosphatidylglycerol synthase (n-C12:0) (PGSA120), EC 2.7.8.5
   CDP-1,2-didodecanoylglycerol + Glycerol 3-phosphate => CMP + H+ + Phosphatidylglycerophosphate (didodecanoyl, n-C12:0)  (cytosol)
   Genes: WP_001052967.1 or IKG_RS18555
   MetaNetX MNXR69692

31. phosphatidylglycerol phosphate phosphatase (n-C14:0) (PGPP120), EC 3.1.3.27
   H2O + Phosphatidylglycerophosphate (didodecanoyl, n-C12:0) => Phosphatidylglycerol (didodecanoyl, n-C12:0) + phosphate  (cytosol)
   Genes: WP_000665103.1 or (IKG_RS10850 or IKG_RS23965 or IKG_RS06145 or WP_000868582.1)
   MetaNetX MNXR69680

32. Phosphatidylserine syntase (n-C12:0) (PSSA120), EC 2.7.8.8
   CDP-1,2-didodecanoylglycerol + L-serine => CMP + H+ + phosphatidylserine (didodecanoyl, n-C12:0)  (cytosol)
   Genes: IKG_RS04490 or IKG_RS06800 or WP_000008337.1 or WP_000285417.1
   MetaNetX MNXR69812

33. Phosphatidylserine decarboxylase (n-C12:0) (PSD120), EC 4.1.1.65
   H+ + phosphatidylserine (didodecanoyl, n-C12:0) => CO2 + phosphatidylethanolamine (didodecanoyl, n-C12:0)  (cytosol)
   Genes: IKG_RS21875 or WP_001255003.1
   MetaNetX MNXR84034

34. Lysophospholipase L1 (2-acylglycerophosphotidate, n-C12:0) (LPLIPAL1A120), EC 3.1.1.5
   1-acyl-sn-glycerol 3-phosphate(2-) + H2O => laurate + Glycerol 3-phosphate + H+  (cytosol)
   Genes: IKG_RS08705 or IKG_RS23955
   MetaNetX MNXR3269

35. glycerol-3-phosphate acyltransferase (C14:0) (G3PAT140), EC 2.3.1.15
   Glycerol 3-phosphate + Myristoyl-ACP (n-C14:0ACP) => 1-tetradecanoyl-sn-glycerol 3-phosphate + acyl carrier protein  (cytosol)
   Genes: (WP_000610868.1 or WP_000258974.1 or WP_000610837.1) or (IKG_RS18910 and IKG_RS17645)
   MetaNetX MNXR69065

36. 1-tetradecanoyl-sn-glycerol 3-phosphate O-acyltransferase (n-C14:0) (AGPAT140), EC 2.3.1.51
   1-tetradecanoyl-sn-glycerol 3-phosphate + Myristoyl-ACP (n-C14:0ACP) => acyl carrier protein + 1,2-ditetradecanoyl-sn-glycerol 3-phosphate  (cytosol)
   Genes: IKG_RS10510 or WP_000277778.1 or IKG_RS00665 or WP_000616577.1
   MetaNetX MNXR81582

37. Lysophospholipase L1 (2-acylglycerophosphotidate, n-C14:0) (LPLIPAL1A140), EC 3.1.1.5
   1-tetradecanoyl-sn-glycerol 3-phosphate + H2O => Glycerol 3-phosphate + H+ + tetradecanoate (n-C14:0)  (cytosol)
   Genes: IKG_RS08705 or IKG_RS23955
   MetaNetX MNXR3270

38. glycerol-3-phosphate acyltransferase (C14:1) (G3PAT141), EC 2.3.1.15
   Glycerol 3-phosphate + cis-tetradec-7-enoyl-[acyl-carrier protein] (n-C14:1) => 1-tetradec-7-enoyl-sn-glycerol 3-phosphate + acyl carrier protein  (cytosol)
   Genes: (WP_000610837.1 or WP_000258974.1 or WP_000610868.1) or (IKG_RS17645 and IKG_RS18910)
   MetaNetX MNXR69066

39. 1-tetradec-7-enoyl-sn-glycerol 3-phosphate O-acyltransferase (n-C14:1) (AGPAT141), EC 2.3.1.51
   1-tetradec-7-enoyl-sn-glycerol 3-phosphate + cis-tetradec-7-enoyl-[acyl-carrier protein] (n-C14:1) => acyl carrier protein + 1,2-ditetradec-7-enoyl-sn-glycerol 3-phosphate  (cytosol)
   Genes: WP_000616577.1 or WP_000277778.1 or IKG_RS00665 or IKG_RS10510
   MetaNetX MNXR68313

40. CDP-diacylglycerol synthetase (n-C14:1) (DASYN141), EC 2.7.7.41
   CTP + H+ + 1,2-ditetradec-7-enoyl-sn-glycerol 3-phosphate => CDP-1,2-ditetradec-7-enoylglycerol + Diphosphate  (cytosol)
   Genes: IKG_RS18755 or WP_000813593.1
   MetaNetX MNXR68649

41. Phosphatidylglycerol synthase (n-C14:1) (PGSA141), EC 2.7.8.5
   CDP-1,2-ditetradec-7-enoylglycerol + Glycerol 3-phosphate => CMP + H+ + Phosphatidylglycerophosphate (ditetradec-7-enoyl, n-C14:1)  (cytosol)
   Genes: WP_001052967.1 or IKG_RS18555
   MetaNetX MNXR69694

42. phosphatidylglycerol phosphate phosphatase (n-C14:1) (PGPP141), EC 3.1.3.27
   H2O + Phosphatidylglycerophosphate (ditetradec-7-enoyl, n-C14:1) => Phosphatidylglycerol (ditetradec-7-enoyl, n-C14:1) + phosphate  (cytosol)
   Genes: WP_000665103.1 or (IKG_RS06145 or WP_000868582.1 or IKG_RS23965 or IKG_RS10850)
   MetaNetX MNXR94244

43. Phosphatidylserine syntase (n-C14:1) (PSSA141), EC 2.7.8.8
   CDP-1,2-ditetradec-7-enoylglycerol + L-serine => CMP + H+ + phosphatidylserine (ditetradec-7-enoyl, n-C14:1)  (cytosol)
   Genes: IKG_RS04490 or IKG_RS06800 or WP_000008337.1 or WP_000285417.1
   MetaNetX MNXR69814

44. Phosphatidylserine decarboxylase (n-C14:1) (PSD141), EC 4.1.1.65
   H+ + phosphatidylserine (ditetradec-7-enoyl, n-C14:1) => CO2 + phosphatidylethanolamine (ditetradec-7-enoyl, n-C14:1)  (cytosol)
   Genes: WP_001255003.1 or IKG_RS21875
   MetaNetX MNXR94266

45. Lysophospholipase L1 (2-acylglycerophosphotidate, n-C14:1) (LPLIPAL1A141), EC 3.1.1.5
   1-tetradec-7-enoyl-sn-glycerol 3-phosphate + H2O => Glycerol 3-phosphate + H+ + tetradecenoate (n-C14:1)  (cytosol)
   Genes: IKG_RS08705 or IKG_RS23955
   MetaNetX MNXR69333

46. glycerol-3-phosphate acyltransferase (C16:0) (G3PAT160), EC 2.3.1.15
   Glycerol 3-phosphate + Palmitoyl-ACP (n-C16:0ACP) => 1-hexadecanoyl-sn-glycerol 3-phosphate + acyl carrier protein  (cytosol)
   Genes: (WP_000610837.1 or WP_000258974.1 or WP_000610868.1) or (IKG_RS17645 and IKG_RS18910)
   MetaNetX MNXR69067

47. palmitoyl-1-acylglycerol-3-phosphate O-acyltransferase (ACOAAGPAT160), EC 2.3.1.51
   1-hexadecanoyl-sn-glycerol 3-phosphate + Palmitoyl-CoA (n-C16:0CoA) => CoA + 1,2-dihexadecanoyl-sn-glycerol 3-phosphate  (cytosol)
   Genes: IKG_RS10510 or WP_000277778.1 or IKG_RS00665 or WP_000616577.1
   MetaNetX MNXR94332

48. CDP-diacylglycerol synthetase (n-C16:0) (DASYN160), EC 2.7.7.41
   CTP + H+ + 1,2-dihexadecanoyl-sn-glycerol 3-phosphate => CDP-1,2-dihexadecanoylglycerol + Diphosphate  (cytosol)
   Genes: IKG_RS18755 or WP_000813593.1
   MetaNetX MNXR82153

49. Phosphatidylglycerol synthase (n-C16:0) (PGSA160), EC 2.7.8.5
   CDP-1,2-dihexadecanoylglycerol + Glycerol 3-phosphate => CMP + H+ + Phosphatidylglycerophosphate (dihexadecanoyl, n-C16:0)  (cytosol)
   Genes: IKG_RS18555 or WP_001052967.1
   MetaNetX MNXR69695

50. phosphatidylglycerol phosphate phosphatase (n-C16:0) (PGPP160), EC 3.1.3.27
   H2O + Phosphatidylglycerophosphate (dihexadecanoyl, n-C16:0) => Phosphatidylglycerol (dihexadecanoyl, n-C16:0) + phosphate  (cytosol)
   Genes: WP_000665103.1 or (WP_000868582.1 or IKG_RS06145 or IKG_RS10850 or IKG_RS23965)
   MetaNetX MNXR69683

51. Phosphatidylserine syntase (n-C16:0) (PSSA160), EC 2.7.8.8
   CDP-1,2-dihexadecanoylglycerol + L-serine => CMP + H+ + phosphatidylserine (dihexadecanoyl, n-C16:0)  (cytosol)
   Genes: IKG_RS04490 or IKG_RS06800 or WP_000008337.1 or WP_000285417.1
   MetaNetX MNXR69815

52. Phosphatidylserine decarboxylase (n-C16:0) (PSD160), EC 4.1.1.65
   H+ + phosphatidylserine (dihexadecanoyl, n-C16:0) => CO2 + phosphatidylethanolamine (dihexadecanoyl, n-C16:0)  (cytosol)
   Genes: IKG_RS21875 or WP_001255003.1
   MetaNetX MNXR69804

53. 1-hexadecanoyl-sn-glycerol 3-phosphate O-acyltransferase (n-C16:0) (AGPAT160), EC 2.3.1.51
   1-hexadecanoyl-sn-glycerol 3-phosphate + Palmitoyl-ACP (n-C16:0ACP) => acyl carrier protein + 1,2-dihexadecanoyl-sn-glycerol 3-phosphate  (cytosol)
   Genes: WP_000616577.1 or IKG_RS10510 or IKG_RS00665 or WP_000277778.1
   MetaNetX MNXR81583

54. Lysophospholipase L1 (2-acylglycerophosphotidate, n-C16:0) (LPLIPAL1A160), EC 3.1.1.5
   1-hexadecanoyl-sn-glycerol 3-phosphate + H2O => Glycerol 3-phosphate + H+ + Hexadecanoate (n-C16:0)  (cytosol)
   Genes: IKG_RS23955 or IKG_RS08705
   MetaNetX MNXR69334

55. glycerol-3-phosphate acyltransferase (C16:1) (G3PAT161), EC 2.3.1.15
   Glycerol 3-phosphate + cis-hexadec-9-enoyl-[acyl-carrier protein] (n-C16:1) => 1-hexadec-9-enoyl-sn-glycerol 3-phosphate + acyl carrier protein  (cytosol)
   Genes: (WP_000610837.1 or WP_000258974.1 or WP_000610868.1) or (IKG_RS17645 and IKG_RS18910)
   MetaNetX MNXR82925

56. 1-hexadec-7-enoyl-sn-glycerol 3-phosphate O-acyltransferase (n-C16:1) (AGPAT161), EC 2.3.1.51
   1-hexadec-9-enoyl-sn-glycerol 3-phosphate + cis-hexadec-9-enoyl-[acyl-carrier protein] (n-C16:1) => acyl carrier protein + 1,2-dihexadec-9-enoyl-sn-glycerol 3-phosphate  (cytosol)
   Genes: IKG_RS10510 or IKG_RS00665 or WP_000277778.1 or WP_000616577.1
   MetaNetX MNXR81585

57. CDP-diacylglycerol synthetase (n-C16:1) (DASYN161), EC 2.7.7.41
   CTP + H+ + 1,2-dihexadec-9-enoyl-sn-glycerol 3-phosphate => CDP-1,2-dihexadec-9-enoylglycerol + Diphosphate  (cytosol)
   Genes: WP_000813593.1 or IKG_RS18755
   MetaNetX MNXR68652

58. Phosphatidylglycerol synthase (n-C16:1) (PGSA161), EC 2.7.8.5
   CDP-1,2-dihexadec-9-enoylglycerol + Glycerol 3-phosphate => CMP + H+ + Phosphatidylglycerophosphate (dihexadec-9-enoyl, n-C16:1)  (cytosol)
   Genes: WP_001052967.1 or IKG_RS18555
   MetaNetX MNXR69697

59. phosphatidylglycerol phosphate phosphatase (n-C16:1) (PGPP161), EC 3.1.3.27
   H2O + Phosphatidylglycerophosphate (dihexadec-9-enoyl, n-C16:1) => Phosphatidylglycerol (dihexadec-9-enoyl, n-C16:1) + phosphate  (cytosol)
   Genes: WP_000665103.1 or (IKG_RS10850 or IKG_RS23965 or IKG_RS06145 or WP_000868582.1)
   MetaNetX MNXR69685

60. Phosphatidylserine syntase (n-C16:1) (PSSA161), EC 2.7.8.8
   CDP-1,2-dihexadec-9-enoylglycerol + L-serine => CMP + H+ + phosphatidylserine (dihexadec-9-enoyl, n-C16:1)  (cytosol)
   Genes: IKG_RS04490 or IKG_RS06800 or WP_000285417.1 or WP_000008337.1
   MetaNetX MNXR69816

61. Phosphatidylserine decarboxylase (n-C16:1) (PSD161), EC 4.1.1.65
   H+ + phosphatidylserine (dihexadec-9-enoyl, n-C16:1) => CO2 + phosphatidylethanolamine (dihexadec-9enoyl, n-C16:1)  (cytosol)
   Genes: IKG_RS21875 or WP_001255003.1
   MetaNetX MNXR84036

62. Lysophospholipase L1 (2-acylglycerophosphotidate, n-C16:1) (LPLIPAL1A161), EC 3.1.1.5
   1-hexadec-9-enoyl-sn-glycerol 3-phosphate + H2O => Glycerol 3-phosphate + H+ + Hexadecenoate (n-C16:1)  (cytosol)
   Genes: IKG_RS08705 or IKG_RS23955
   MetaNetX MNXR80380

63. glycerol-3-phosphate acyltransferase (C18:0) (G3PAT180), EC 2.3.1.15
   Glycerol 3-phosphate + Octadecanoyl-ACP (n-C18:0ACP) => 1-octadecanoyl-sn-glycerol 3-phosphate + acyl carrier protein  (cytosol)
   Genes: (WP_000610868.1 or WP_000258974.1 or WP_000610837.1) or (IKG_RS18910 and IKG_RS17645)
   MetaNetX MNXR82926

64. stearoyl-1-acylglycerol-3-phosphate O-acyltransferase (ACOAAGPAT180), EC 2.3.1.51
   1-octadecanoyl-sn-glycerol 3-phosphate + Stearoyl-CoA (n-C18:0CoA) => CoA + 1,2-dioctadecanoyl-sn-glycerol 3-phosphate  (cytosol)
   Genes: WP_000277778.1 or IKG_RS00665 or IKG_RS10510 or WP_000616577.1
   MetaNetX MNXR94334

65. CDP-diacylglycerol synthetase (n-C18:0) (DASYN180), EC 2.7.7.41
   CTP + H+ + 1,2-dioctadecanoyl-sn-glycerol 3-phosphate => CDP-1,2-dioctadecanoylglycerol + Diphosphate  (cytosol)
   Genes: WP_000813593.1 or IKG_RS18755
   MetaNetX MNXR82154

66. Phosphatidylglycerol synthase (n-C18:0) (PGSA180), EC 2.7.8.5
   CDP-1,2-dioctadecanoylglycerol + Glycerol 3-phosphate => CMP + H+ + Phosphatidylglycerophosphate (dioctadecanoyl, n-C18:0)  (cytosol)
   Genes: IKG_RS18555 or WP_001052967.1
   MetaNetX MNXR69698

67. phosphatidylglycerol phosphate phosphatase (n-C18:0) (PGPP180), EC 3.1.3.27
   H2O + Phosphatidylglycerophosphate (dioctadecanoyl, n-C18:0) => Phosphatidylglycerol (dioctadecanoyl, n-C18:0) + phosphate  (cytosol)
   Genes: WP_000665103.1 or (IKG_RS23965 or IKG_RS10850 or IKG_RS06145 or WP_000868582.1)
   MetaNetX MNXR69686

68. Phosphatidylserine syntase (n-C18:0) (PSSA180), EC 2.7.8.8
   CDP-1,2-dioctadecanoylglycerol + L-serine => CMP + H+ + phosphatidylserine (dioctadecanoyl, n-C18:0)  (cytosol)
   Genes: WP_000008337.1 or WP_000285417.1 or IKG_RS04490 or IKG_RS06800
   MetaNetX MNXR69817

69. Phosphatidylserine decarboxylase (n-C18:0) (PSD180), EC 4.1.1.65
   H+ + phosphatidylserine (dioctadecanoyl, n-C18:0) => CO2 + phosphatidylethanolamine (dioctadecanoyl, n-C18:0)  (cytosol)
   Genes: IKG_RS21875 or WP_001255003.1
   MetaNetX MNXR69806

70. Phosphatidate phosphatase (n-C18:0) (PAPA180), EC 3.1.3.4
   H2O + 1,2-dioctadecanoyl-sn-glycerol 3-phosphate => 1,2-Diacyl-sn-glycerol (dioctadecanoyl, n-C18:0) + phosphate  (cytosol)
   MetaNetX MNXR94236

71. diacylglycerol kinase (n-C18:0) (DAGK180), EC 2.7.1.107
   1,2-Diacyl-sn-glycerol (dioctadecanoyl, n-C18:0) + ATP => ADP + H+ + 1,2-dioctadecanoyl-sn-glycerol 3-phosphate  (cytosol)
   Genes: WP_000085791.1 or IKG_RS21685 or WP_000715464.1 or WP_000977679.1
   MetaNetX MNXR94183

72. 1-octadecanoyl-sn-glycerol 3-phosphate O-acyltransferase (n-C18:0) (AGPAT180), EC 2.3.1.51
   1-octadecanoyl-sn-glycerol 3-phosphate + Octadecanoyl-ACP (n-C18:0ACP) => acyl carrier protein + 1,2-dioctadecanoyl-sn-glycerol 3-phosphate  (cytosol)
   Genes: WP_000616577.1 or WP_000277778.1 or IKG_RS00665 or IKG_RS10510
   MetaNetX MNXR81586

73. Lysophospholipase L1 (2-acylglycerophosphotidate, n-C18:0) (LPLIPAL1A180), EC 3.1.1.5
   1-octadecanoyl-sn-glycerol 3-phosphate + H2O => Glycerol 3-phosphate + H+ + octadecanoate (n-C18:0)  (cytosol)
   Genes: IKG_RS23955 or IKG_RS08705
   MetaNetX MNXR69336

74. glycerol-3-phosphate acyltransferase (C18:1) (G3PAT181), EC 2.3.1.15
   Glycerol 3-phosphate + cis-octadec-11-enoyl-[acyl-carrier protein] (n-C18:1) => 1-octadec-11-enoyl-sn-glycerol 3-phosphate + acyl carrier protein  (cytosol)
   Genes: (WP_000258974.1 or WP_000610837.1 or WP_000610868.1) or (IKG_RS18910 and IKG_RS17645)
   MetaNetX MNXR82928

75. 1-octadec-7-enoyl-sn-glycerol 3-phosphate O-acyltransferase (n-C18:1) (AGPAT181), EC 2.3.1.51
   1-octadec-11-enoyl-sn-glycerol 3-phosphate + cis-octadec-11-enoyl-[acyl-carrier protein] (n-C18:1) => acyl carrier protein + 1,2-dioctadec-11-enoyl-sn-glycerol 3-phosphate  (cytosol)
   Genes: IKG_RS10510 or IKG_RS00665 or WP_000277778.1 or WP_000616577.1
   MetaNetX MNXR81588

76. CDP-diacylglycerol synthetase (n-C18:1) (DASYN181), EC 2.7.7.41
   CTP + H+ + 1,2-dioctadec-11-enoyl-sn-glycerol 3-phosphate => CDP-1,2-dioctadec-11-enoylglycerol + Diphosphate  (cytosol)
   Genes: IKG_RS18755 or WP_000813593.1
   MetaNetX MNXR68654

77. Phosphatidylglycerol synthase (n-C18:1) (PGSA181), EC 2.7.8.5
   CDP-1,2-dioctadec-11-enoylglycerol + Glycerol 3-phosphate => CMP + H+ + Phosphatidylglycerophosphate (dioctadec-11-enoyl, n-C18:1)  (cytosol)
   Genes: IKG_RS18555 or WP_001052967.1
   MetaNetX MNXR69699

78. phosphatidylglycerol phosphate phosphatase (n-C18:1) (PGPP181), EC 3.1.3.27
   H2O + Phosphatidylglycerophosphate (dioctadec-11-enoyl, n-C18:1) => Phosphatidylglycerol (dioctadec-11-enoyl, n-C18:1) + phosphate  (cytosol)
   Genes: WP_000665103.1 or (WP_000868582.1 or IKG_RS06145 or IKG_RS10850 or IKG_RS23965)
   MetaNetX MNXR69687

79. Phosphatidylserine syntase (n-C18:1) (PSSA181), EC 2.7.8.8
   CDP-1,2-dioctadec-11-enoylglycerol + L-serine => CMP + H+ + phosphatidylserine (dioctadec-11-enoyl, n-C18:1)  (cytosol)
   Genes: WP_000008337.1 or WP_000285417.1 or IKG_RS04490 or IKG_RS06800
   MetaNetX MNXR69818

80. Phosphatidylserine decarboxylase (n-C18:1) (PSD181), EC 4.1.1.65
   H+ + phosphatidylserine (dioctadec-11-enoyl, n-C18:1) => CO2 + phosphatidylethanolamine (dioctadec-11-enoyl, n-C18:1)  (cytosol)
   Genes: IKG_RS21875 or WP_001255003.1
   MetaNetX MNXR69807

81. Lysophospholipase L1 (2-acylglycerophosphotidate, n-C18:1) (LPLIPAL1A181), EC 3.1.1.5
   1-octadec-11-enoyl-sn-glycerol 3-phosphate + H2O => Glycerol 3-phosphate + H+ + octadecenoate (n-C18:1)  (cytosol)
   Genes: IKG_RS08705 or IKG_RS23955
   MetaNetX MNXR69337

82. anteisopentadecanoyl-glycerol-3-phosphate O-acyltransferase (G3PATAI15), EC 2.3.1.15
   fa4coa,Anteiso-C15:0 CoA Anteisopentadecanoyl-CoA + Glycerol 3-phosphate + H+ => 1-anteisopentadecanoyl-sn-glycerol 3-phosphate (12-methyl-tetradecanoyl, anteiso-C15) + CoA  (cytosol)
   Genes: (WP_000610868.1 or WP_000610837.1 or WP_000258974.1) or (IKG_RS18910 and IKG_RS17645)
   MetaNetX MNXR28666

83. anteisopentadecanoyl-1-acylglycerol-3-phosphate O-acyltransferase (ACOAAGPATAI15), EC 2.3.1.51
   1-anteisopentadecanoyl-sn-glycerol 3-phosphate (12-methyl-tetradecanoyl, anteiso-C15) + fa4coa,Anteiso-C15:0 CoA Anteisopentadecanoyl-CoA => CoA + H+ + 1,2-dianteisopentadecanoyl-sn-glycerol 3-phosphate (12-methyl-tetradecanoyl, anteiso-C15)  (cytosol)
   Genes: IKG_RS10510 or IKG_RS00665 or WP_000277778.1 or WP_000616577.1
   MetaNetX MNXR28675

84. anteisopentadecanoyl-phosphatidate cytidylyltransferase (DASYNAI15), EC 2.7.7.41
   CTP + H+ + 1,2-dianteisopentadecanoyl-sn-glycerol 3-phosphate (12-methyl-tetradecanoyl, anteiso-C15) => CDP-1,2-dianteisopentadecanoylglycerol (12-methyl-tetradecanoyl, anteiso-C15) + Diphosphate  (cytosol)
   Genes: WP_000813593.1 or IKG_RS18755
   MetaNetX MNXR80505

85. anteisopentadecanoyl-CDPdiacylglycerolsn-glycerol-3-phosphate 3-phosphatidyltransferase (PGSAAI15), EC 2.7.8.5
   CDP-1,2-dianteisopentadecanoylglycerol (12-methyl-tetradecanoyl, anteiso-C15) + Glycerol 3-phosphate => CMP + H+ + Phosphatidylglycerophosphate (12-methyl-tetradecanoyl, anteiso-C15)  (cytosol)
   Genes: WP_001052967.1 or IKG_RS18555
   MetaNetX MNXR28720

86. anteisopentadecanoyl-Phosphatidylglycerophosphate phosphohydrolase (PGPPAI15), EC 3.1.3.27
   H2O + Phosphatidylglycerophosphate (12-methyl-tetradecanoyl, anteiso-C15) => Phosphatidylglycerol (12-methyl-tetradecanoyl, anteiso-C15) + phosphate  (cytosol)
   Genes: WP_000665103.1 or (WP_000868582.1 or IKG_RS06145 or IKG_RS10850 or IKG_RS23965)
   MetaNetX MNXR28726

87. anteisopentadecanoyl-CDPdiacylglycerol-serine O-phosphatidyltransferase (PSSAAI15), EC 2.7.8.8
   CDP-1,2-dianteisopentadecanoylglycerol (12-methyl-tetradecanoyl, anteiso-C15) + L-serine => CMP + H+ + Phosphatidylserine (12-methyl-tetradecanoyl, anteiso-C15)  (cytosol)
   Genes: WP_000285417.1 or WP_000008337.1 or IKG_RS06800 or IKG_RS04490
   MetaNetX MNXR28687

88. anteisopentadecanoyl-phosphatidylserine decarboxylase (PSDAI15), EC 4.1.1.65
   H+ + Phosphatidylserine (12-methyl-tetradecanoyl, anteiso-C15) => CO2 + Phosphatidylethanolamine (12-methyl-tetradecanoyl, anteiso-C15)  (cytosol)
   Genes: IKG_RS21875 or WP_001255003.1
   MetaNetX MNXR28693

89. anteisoheptadecanoyl-glycerol-3-phosphate O-acyltransferase (G3PATAI17), EC 2.3.1.15
   fa12coa,Anteiso-C17:0 CoA Anteisoheptadecanoyl-CoA + Glycerol 3-phosphate => 1-anteisoheptadecanoyl-sn-glycerol 3-phosphate (14-methyl-hexadecanoyl, anteiso-C17) + CoA  (cytosol)
   Genes: (WP_000610837.1 or WP_000258974.1 or WP_000610868.1) or (IKG_RS18910 and IKG_RS17645)
   MetaNetX MNXR28663

90. anteisoheptadecanoyl-1-acylglycerol-3-phosphate O-acyltransferase (ACOAAGPATAI17), EC 2.3.1.51
   1-anteisoheptadecanoyl-sn-glycerol 3-phosphate (14-methyl-hexadecanoyl, anteiso-C17) + fa12coa,Anteiso-C17:0 CoA Anteisoheptadecanoyl-CoA => CoA + 1,2-dianteisoheptadecanoyl-sn-glycerol 3-phosphate (14-methyl-hexadecanoyl, anteiso-C17)  (cytosol)
   Genes: WP_000616577.1 or WP_000277778.1 or IKG_RS00665 or IKG_RS10510
   MetaNetX MNXR28671

91. anteisoheptadecanoyl-phosphatidate cytidylyltransferase (DASYNAI17), EC 2.7.7.41
   CTP + H+ + 1,2-dianteisoheptadecanoyl-sn-glycerol 3-phosphate (14-methyl-hexadecanoyl, anteiso-C17) => CDP-1,2-dianteisoheptadecanoylglycerol (14-methyl-hexadecanoyl, anteiso-C17) + Diphosphate  (cytosol)
   Genes: WP_000813593.1 or IKG_RS18755
   MetaNetX MNXR80502

92. anteisoheptadecanoyl-CDPdiacylglycerolsn-glycerol-3-phosphate 3-phosphatidyltransferase (PGSAAI17), EC 2.7.8.5
   CDP-1,2-dianteisoheptadecanoylglycerol (14-methyl-hexadecanoyl, anteiso-C17) + Glycerol 3-phosphate => CMP + H+ + Phosphatidylglycerophosphate (14-methyl-hexadecanoyl, anteiso-C17)  (cytosol)
   Genes: IKG_RS18555 or WP_001052967.1
   MetaNetX MNXR28717

93. anteisoheptadecanoyl-Phosphatidylglycerophosphate phosphohydrolase (PGPPAI17), EC 3.1.3.27
   H2O + Phosphatidylglycerophosphate (14-methyl-hexadecanoyl, anteiso-C17) => Phosphatidylglycerol (14-methyl-hexadecanoyl, anteiso-C17) + phosphate  (cytosol)
   Genes: WP_000665103.1 or (WP_000868582.1 or IKG_RS06145 or IKG_RS23965 or IKG_RS10850)
   MetaNetX MNXR28723

94. anteisoheptadecanoyl-CDPdiacylglycerol-serine O-phosphatidyltransferase (PSSAAI17), EC 2.7.8.8
   CDP-1,2-dianteisoheptadecanoylglycerol (14-methyl-hexadecanoyl, anteiso-C17) + L-serine => CMP + H+ + Phosphatidylserine (14-methyl-hexadecanoyl, anteiso-C17)  (cytosol)
   Genes: WP_000008337.1 or WP_000285417.1 or IKG_RS04490 or IKG_RS06800
   MetaNetX MNXR28684

95. anteisoheptadecanoyl-phosphatidylserine decarboxylase (PSDAI17), EC 4.1.1.65
   H+ + Phosphatidylserine (14-methyl-hexadecanoyl, anteiso-C17) => CO2 + Phosphatidylethanolamine (14-methyl-hexadecanoyl, anteiso-C17)  (cytosol)
   Genes: IKG_RS21875 or WP_001255003.1
   MetaNetX MNXR28690

96. anteisoheptadecanoyl-phosphatidic acid phosphatase (PAAI17P), EC 3.1.3.4
   H2O + 1,2-dianteisoheptadecanoyl-sn-glycerol 3-phosphate (14-methyl-hexadecanoyl, anteiso-C17) => 1,2-Dianteisoheptadecanoyl-sn-glycerol + phosphate  (cytosol)
   MetaNetX MNXR28696

97. anteisoheptadecanoyl-UDP-glucosyltransferase (monoglucosyl) (AIHDUDPMG)
   1,2-Dianteisoheptadecanoyl-sn-glycerol + UDPglucose <=> H+ + Monoglucosyl-1,2 dianteisoheptadecanoylglycerol + UDP  (cytosol)
   Genes: IKG_RS02075
   MetaNetX MNXR80529

98. anteisoheptadecanoyl-UDP-glucosyltransferase (diglucosyl) (AIHDUPDG)
   Monoglucosyl-1,2 dianteisoheptadecanoylglycerol + UDPglucose <=> Diglucosyl-1,2 dianteisoheptadecanoylglycerol + H+ + UDP  (cytosol)
   Genes: IKG_RS02075
   MetaNetX MNXR80520

99. anteisoheptadecanoyl-Diacylglycerol kinase (IAHDGK), EC 2.7.1.107
   1,2-Dianteisoheptadecanoyl-sn-glycerol + ATP => ADP + H+ + 1,2-dianteisoheptadecanoyl-sn-glycerol 3-phosphate (14-methyl-hexadecanoyl, anteiso-C17)  (cytosol)
   Genes: WP_000085791.1 or IKG_RS21685 or WP_000977679.1 or WP_000715464.1
   MetaNetX MNXR28711

100. isotetradecanoyl-glycerol-3-phosphate O-acyltransferase (G3PATI14), EC 2.3.1.15
   Glycerol 3-phosphate + H+ + fa1coa,Iso-C14:0 CoA Isotetradecanoyl-CoA => 1-isotetradecanoyl-sn-glycerol 3-phosphate (12-methyl-tridecanoyl, iso-C14) + CoA  (cytosol)
   Genes: (WP_000258974.1 or WP_000610837.1 or WP_000610868.1) or (IKG_RS18910 and IKG_RS17645)
   MetaNetX MNXR28664